One subsystem of AGORA2 Helicobacter pylori R038b, a genome-scale metabolic model of Helicobacter pylori R038b, version 2.01: 15 reactions and 8 genes.
Reactions are grouped by the subsystem they have in other AGORA2 strains.

1. (S)-2-Aceto-2-hydroxybutanoate isomerase, EC 1.1.1.86, 5.4.99.3
   (S)-2-Aceto-2-hydroxybutanoate ⇌ (R)-3-Hydroxy-3-methyl-2-oxopentanoate  (cytoplasm)
   Genes: OUM_RS04490 or WP_001207751.1 or WP_001207751.1 or OUM_RS04490

2. (R)-2,3-Dihydroxy-3-methylpentanoate:NADP+ oxidoreductase, EC 1.1.1.86
   (R)-2,3-Dihydroxy-3-methylpentanoate + NADP+ ⇌ (R)-3-Hydroxy-3-methyl-2-oxopentanoate + H+ + NADPH  (cytoplasm)
   Genes: WP_001207751.1 or OUM_RS04490 or OUM_RS04490 or WP_001207751.1

3. acetolactate synthase, EC 2.2.1.6
   H+ + 2 Pyruvate → (S)-2-Acetolactate + CO2  (cytoplasm)
   Genes: WP_000751313.1

4. (S)-2-Acetolactate isomerase, EC 5.4.99.3, 1.1.1.86
   (S)-2-Acetolactate ⇌ 2-Oxo-3-hydroxyisovalerate  (cytoplasm)
   Genes: 1145115.3.405.peg

5. ketol-acid reductoisomerase (2,3-dihydroxy-3-methylbutanoate), EC 1.1.1.86
   (R)-2,3-Dihydroxy-3-methylbutanoate + NADP+ ⇌ 2-Oxo-3-hydroxyisovalerate + H+ + NADPH  (cytoplasm)
   Genes: 1145115.3.405.peg

6. ketol-acid reductoisomerase (2,3-dihydroxy-3-methylbutanoate), EC 1.1.1.86
   (R)-2,3-Dihydroxy-3-methylbutanoate + NADP+ ⇌ (S)-2-Acetolactate + H+ + NADPH  (cytoplasm)
   Genes: 1145115.3.405.peg

7. pyruvatethiamin diphosphate acetaldehydetransferase, EC 2.2.1.6
   H+ + Pyruvate + Thiamine diphosphate → CO2 + Hydroxy ethyl Thiamin diphosphate  (cytoplasm)
   Genes: WP_000751313.1

8. Isoleucine Transaminase, EC 2.6.1.42
   2-Oxoglutarate + L-isoleucine ⇌ 3-methyl-2-oxopentanoate + L-glutamate  (cytoplasm)
   Genes: 1145115.3.1533_18.peg

9. 2-oxoisovalerate dehydrogenase (acylating; 3-methyl-2-oxopentanoate), EC 1.2.1.25
   3-methyl-2-oxopentanoate + CoA + NAD+ → 2-methylbutanoyl-CoA(4-) + CO2 + NADH  (cytoplasm)

10. Leucine Transaminase, EC 2.6.1.42, 2.6.1.6, 2.6.1.67
   2-Oxoglutarate + L-leucine ⇌ 4-methyl-2-oxopentanoate + L-glutamate  (cytoplasm)
   Genes: 1145115.3.1533_18.peg

11. 2-oxoisovalerate dehydrogenase (acylating; 4-methyl-2-oxopentaoate), EC 1.2.1.25
   4-methyl-2-oxopentanoate + CoA + NAD+ ⇌ CO2 + Isovaleryl-CoA + NADH  (cytoplasm)

12. Valine Transaminase, EC 2.6.1.42, 2.6.1.6
   2-Oxoglutarate + L-valine ⇌ 3-methyl-2-oxobutanoate + L-glutamate  (cytoplasm)
   Genes: 1145115.3.1533_18.peg

13. ketol-acid reductoisomerase (2-Acetolactate), EC 1.1.1.86
   (S)-2-Aceto-2-hydroxybutanoate + H+ + NADPH ⇌ (R)-2,3-Dihydroxy-3-methylpentanoate + NADP+  (cytoplasm)
   Genes: 1145115.3.405.peg

14. 2-Methylacetyl-CoA thiolase, EC 2.3.1.16
   2-methylacetoacetyl-CoA(4-) + CoA → Acetyl-CoA + Propanoyl-CoA  (cytoplasm)
   Genes: OUM_RS06525

15. 3-oxoacid CoA-transferase (Succinyl-CoA: acetoacetate), EC 2.8.3.5
   Acetoacetate + Succinyl-CoA ⇌ Acetoacetyl-CoA + Succinate  (cytoplasm)
   Genes: OUM_RS06535 or OUM_RS06530

Genes: WP_001207751.1, OUM_RS04490, WP_000751313.1, 1145115.3.405.peg, 1145115.3.1533_18.peg, OUM_RS06525, OUM_RS06535, OUM_RS06530

Subsystem: Valine, leucine, and isoleucine metabolism